Pyruvate metabolism in an organism or community that the file does not name
Subsystem of bin51.fa_assembly.RAST.mdl (vicru93/Community-scale-metabolic-modelling-in-AD), a genome-scale metabolic model of an organism or community that the file does not name. It holds 5 reactions and 18 genes.
The model file names no subsystems; reactions are grouped by the subsystem or pathway that their identifiers have in BiGG, VMH, KEGG or MetaCyc, so a group may be only a fragment of its pathway.

1. oxaloacetate carboxy-lyase (pyruvate-forming), EC 1.1.1.38, 4.1.1.112, 4.1.1.3, 1.1.1.40
   Oxaloacetate + H+ → CO2 + Pyruvate  (cytosol)
   Genes: bin51.fa_assembly.RAST.CDS.705_mRNA and bin51.fa_assembly.RAST.CDS.705

2. (R)-Lactate:NAD+ oxidoreductase, EC 1.1.1.28
   NAD + D-Lactate ⇌ NADH + Pyruvate + H+  (cytosol)
   Genes: bin51.fa_assembly.RAST.CDS.1736_mRNA and bin51.fa_assembly.RAST.CDS.1736

3. ATP:pyruvate,phosphate phosphotransferase, EC 2.7.9.1
   ATP + Phosphate + Pyruvate → PPi + AMP + Phosphoenolpyruvate + 2 H+  (cytosol)
   Genes: bin51.fa_assembly.RAST.CDS.741 and bin51.fa_assembly.RAST.CDS.741_mRNA

4. Acetyl-CoA:formate C-acetyltransferase, EC 2.3.1.54
   CoA + Pyruvate → Acetyl-CoA + Formate  (cytosol)
   Genes: bin51.fa_assembly.RAST.CDS.107 and bin51.fa_assembly.RAST.CDS.107_mRNA and bin51.fa_assembly.RAST.CDS.108 and bin51.fa_assembly.RAST.CDS.74 and bin51.fa_assembly.RAST.CDS.267_mRNA and bin51.fa_assembly.RAST.CDS.895 and bin51.fa_assembly.RAST.CDS.74_mRNA and bin51.fa_assembly.RAST.CDS.895_mRNA and bin51.fa_assembly.RAST.CDS.267 and bin51.fa_assembly.RAST.CDS.108_mRNA

5. (S)-Malate:NADP+ oxidoreductase(oxaloacetate-decarboxylating), EC 1.1.1.40
   NADP + L-Malate → NADPH + CO2 + Pyruvate  (cytosol)
   Genes: bin51.fa_assembly.RAST.CDS.1177_mRNA and bin51.fa_assembly.RAST.CDS.1177

Genes: bin51.fa_assembly.RAST.CDS.705_mRNA, bin51.fa_assembly.RAST.CDS.705, bin51.fa_assembly.RAST.CDS.1736_mRNA, bin51.fa_assembly.RAST.CDS.1736, bin51.fa_assembly.RAST.CDS.741, bin51.fa_assembly.RAST.CDS.741_mRNA, bin51.fa_assembly.RAST.CDS.1177_mRNA, bin51.fa_assembly.RAST.CDS.1177, bin51.fa_assembly.RAST.CDS.107, bin51.fa_assembly.RAST.CDS.107_mRNA, bin51.fa_assembly.RAST.CDS.108, bin51.fa_assembly.RAST.CDS.74, bin51.fa_assembly.RAST.CDS.267_mRNA, bin51.fa_assembly.RAST.CDS.895, bin51.fa_assembly.RAST.CDS.74_mRNA, bin51.fa_assembly.RAST.CDS.895_mRNA, bin51.fa_assembly.RAST.CDS.267, bin51.fa_assembly.RAST.CDS.108_mRNA